Cardiolipin Biosynthesis CL(18:0/16:1(9Z)/18:0/20:4(5Z,8Z,11Z,14Z)) (SMP0027981, PW028858)

Organism: Homo sapiens
Category: Metabolic

Summary
Cardiolipin (CL) is an important component of the inner mitochondrial membrane where it constitutes about 20% of the total lipid composition. It is essential for the optimal function of numerous enzymes that are involved in mitochondrial energy metabolism. (Wikipedia) Cardiolipin biosynthesis occurs mainly in the mitochondria, but there also exists an alternative synthesis route for CDP-diacylglycerol that takes place in the endoplasmic reticulum. This second route may supplement this pathway. All membrane-localized enzymes are coloured dark green in the image. First, dihydroxyacetone phosphate (or glycerone phosphate) from glycolysis is used by the cytosolic enzyme glycerol-3-phosphate dehydrogenase [NAD(+)] to synthesize sn-glycerol 3-phosphate. Second, the mitochondrial outer membrane enzyme glycerol-3-phosphate acyltransferase esterifies an acyl-group to the sn-1 position of sn-glycerol 3-phosphate to form 1-acyl-sn-glycerol 3-phosphate (lysophosphatidic acid or LPA). Third, the enzyme 1-acyl-sn-glycerol-3-phosphate acyltransferase converts LPA into phosphatidic acid (PA or 1,2-diacyl-sn-glycerol 3-phosphate) by esterifying an acyl-group to the sn-2 position of the glycerol backbone. PA is then transferred to the inner mitochondrial membrane to continue cardiolipin synthesis. Fourth, magnesium-dependent phosphatidate cytidylyltransferase catalyzes the conversion of PA into CDP-diacylglycerol. Fifth, CDP-diacylglycerol--glycerol-3-phosphate 3-phosphatidyltransferase synthesizes phosphatidylglycerophosphate (PGP). Sixth, phosphatidylglycerophosphatase and protein-tyrosine phosphatase dephosphorylates PGP to form phosphatidylglycerol (PG). Last, cardiolipin synthase catalyzes the synthesis of cardiolipin by transferring a phosphatidyl group from a second CDP-diacylglycerol to PG. It requires a divalent metal cation cofactor.

Proteins
Phosphatidate cytidylyltransferase 2 (CDS2, O95674); Cardiolipin synthase (CRLS1, Q9UJA2); CDP-diacylglycerol--glycerol-3-phosphate 3-phosphatidyltransferase, mitochondrial (PGS1, Q32NB8); Glycerol-3-phosphate acyltransferase 1, mitochondrial (GPAM, Q9HCL2); Glycerol-3-phosphate dehydrogenase [NAD(+)], cytoplasmic (GPD1, P21695); Phosphatidylglycerophosphatase and protein-tyrosine phosphatase 1 (PTPMT1, Q8WUK0); 1-acyl-sn-glycerol-3-phosphate acyltransferase epsilon (AGPAT5, Q9NUQ2)

Metabolites
CDP-DG(18:0/16:1(9Z)); CDP-DG(18:0/20:4(5Z,8Z,11Z,14Z)); CL(18:0/16:1(9Z)/18:0/20:4(5Z,8Z,11Z,14Z)); Coenzyme A; Cytidine monophosphate; Cytidine triphosphate; Dihydroxyacetone phosphate; Glycerol 3-phosphate; Hydrogen Ion; LPA(18:0/0:0); NAD; NADH; PA(18:0/16:1(9Z)); PG(18:0/16:1(9Z)); PGP(18:0/16:1(9Z)); Palmitoleyl-CoA; Phosphate; Pyrophosphate; Stearoyl-CoA; Water

Reactions and transport
1. NADH + Dihydroxyacetone phosphate + Hydrogen Ion => NAD + Glycerol 3-phosphate; enzyme: Glycerol-3-phosphate dehydrogenase [NAD(+)], cytoplasmic (GPD1)
2. Stearoyl-CoA + Glycerol 3-phosphate => Coenzyme A + LPA(18:0/0:0); enzyme: Glycerol-3-phosphate acyltransferase 1, mitochondrial (GPAM)
3. LPA(18:0/0:0) + Palmitoleyl-CoA => Coenzyme A + PA(18:0/16:1(9Z)); enzyme: 1-acyl-sn-glycerol-3-phosphate acyltransferase epsilon (AGPAT5)
4. Cytidine triphosphate + PA(18:0/16:1(9Z)) => Pyrophosphate + CDP-DG(18:0/16:1(9Z)); enzyme: Phosphatidate cytidylyltransferase 2 (CDS2); EC 2.7.7.41
5. CDP-DG(18:0/16:1(9Z)) + Glycerol 3-phosphate => Cytidine monophosphate + PGP(18:0/16:1(9Z)); enzyme: CDP-diacylglycerol--glycerol-3-phosphate 3-phosphatidyltransferase, mitochondrial (PGS1); EC 2.7.8.5
6. Water + PGP(18:0/16:1(9Z)) => PG(18:0/16:1(9Z)) + Phosphate; enzyme: Phosphatidylglycerophosphatase and protein-tyrosine phosphatase 1 (PTPMT1)
7. CDP-DG(18:0/20:4(5Z,8Z,11Z,14Z)) + PG(18:0/16:1(9Z)) => Cytidine monophosphate + CL(18:0/16:1(9Z)/18:0/20:4(5Z,8Z,11Z,14Z)); enzyme: Cardiolipin synthase (CRLS1)

Linked pathways
Glycolysis via Dihydroxyacetone phosphate

References
PMID 16678169, PMID 21173190, PMID 22409430, PMID 18238778, PMID 16460752, PMID 24549054, PMID 7772607, PMID 14702039, PMID 17974005